CC (cumbof/muODE): methyl ketone biosynthesis (engineered)
Organism: an organism or community that the file does not name
46 reactions and 3 genes.

1. (S)-3-Hydroxybutanoyl-CoA:NAD+ oxidoreductase (rxn01451_c0), EC 1.1.1.35
   NAD + (S)-3-Hydroxybutyryl-CoA <-> H+ + NADH + Acetoacetyl-CoA  (cytosol)
   Genes: CP102277_1_859
   KEGG R01975; MetaNetX MNXR100541

2. 3-Hydroxypropionyl-CoA hydro-lyase (rxn02181_c0), EC 4.2.1.116
   3-Hydroxypropanoyl-CoA <-> H2O + Acrylyl-CoA  (cytosol)
   Genes: CP102277_1_858
   KEGG R03045; MetaNetX MNXR100691

3. 3-Hydroxyisopentyl-CoA hydro-lyase (rxn02888_c0), EC 4.2.1.17
   3-Hydroxyisovaleryl-CoA <-> H2O + H+ + Dimethylacryloyl-CoA  (cytosol)
   Genes: CP102277_1_858
   KEGG R04137; MetaNetX MNXR97882

4. (S)-3-Hydroxydodecanoyl-CoA hydro-lyase (rxn02911_c0), EC 4.2.1.74
   (S)-3-Hydroxydodecanoyl-CoA <-> H2O + (2E)-Dodecenoyl-CoA  (cytosol)
   Genes: CP102277_1_858
   KEGG R04170; MetaNetX MNXR97890

5. (2S,3S)-3-Hydroxy-2-methylbutanoyl-CoA hydro-liase (rxn02934_c0), EC 4.2.1.150
   2-methyl-3-hydroxy-butyryl-CoA <-> H2O + Tiglyl-CoA  (cytosol)
   Genes: CP102277_1_858
   KEGG R04204; MetaNetX MNXR97894

6. Enoyl-CoA-hydratase-1 (rxn13450_c0), EC 4.2.1.17
   H2O + H+ + Tiglyl-CoA <-> 3-Hydroxy-2-methyl-butyryl-CoA  (cytosol)
   Genes: CP102277_1_858

7. (S)-3-Hydroxyisobutyryl-CoA hydro-lyase (rxn02949_c0), EC 4.2.1.150
   H2O + Methacrylyl-CoA <-> (S)-3-Hydroxyisobutyryl-CoA  (cytosol)
   Genes: CP102277_1_858
   MetaNetX MNXR97885

8. (S)-3-Hydroxyhexadecanoyl-CoA:NAD+ oxidoreductase (rxn03239_c0), EC 1.1.1.35
   NAD + (S)-3-Hydroxyhexadecanoyl-CoA <-> H+ + NADH + 3-Oxopalmitoyl-CoA  (cytosol)
   Genes: CP102277_1_859
   KEGG R04737; MetaNetX MNXR100548

9. (S)-3-Hydroxyhexadecanoyl-CoA hydro-lyase (rxn03240_c0), EC 4.2.1.74
   (S)-3-Hydroxyhexadecanoyl-CoA <-> H2O + (2E)-Hexadecenoyl-CoA  (cytosol)
   Genes: CP102277_1_858
   KEGG R04738; MetaNetX MNXR97892

10. (S)-3-Hydroxydodecanoyl-CoA:NAD+ oxidoreductase (rxn03242_c0), EC 1.1.1.35
   NAD + (S)-3-Hydroxydodecanoyl-CoA <-> H+ + NADH + 3-Oxododecanoyl-CoA  (cytosol)
   Genes: CP102277_1_859
   KEGG R04741; MetaNetX MNXR100546

11. (S)-Hydroxydecanoyl-CoA:NAD+ oxidoreductase (rxn03244_c0), EC 1.1.1.35
   NAD + (S)-Hydroxydecanoyl-CoA <-> H+ + NADH + 3-Oxodecanoyl-CoA  (cytosol)
   Genes: CP102277_1_859
   KEGG R04743; MetaNetX MNXR100545

12. (S)-Hydroxydecanoyl-CoA hydro-lyase (rxn03245_c0), EC 4.2.1.74
   (S)-Hydroxydecanoyl-CoA <-> H2O + (2E)-Decenoyl-CoA  (cytosol)
   Genes: CP102277_1_858
   KEGG R04744; MetaNetX MNXR97889

13. (S)-Hydroxyoctanoyl-CoA:NAD+ oxidoreductase (rxn03246_c0), EC 1.1.1.35
   NAD + (S)-Hydroxyoctanoyl-CoA <-> H+ + NADH + 3-Oxooctanoyl-CoA  (cytosol)
   Genes: CP102277_1_859
   KEGG R04745; MetaNetX MNXR100544

14. (S)-Hydroxyoctanoyl-CoA hydro-lyase (rxn03247_c0), EC 4.2.1.74
   (S)-Hydroxyoctanoyl-CoA <-> H2O + (2E)-Octenoyl-CoA  (cytosol)
   Genes: CP102277_1_858
   KEGG R04746; MetaNetX MNXR97888

15. (S)-Hydroxyhexanoyl-CoA:NAD+ oxidoreductase (rxn03249_c0), EC 1.1.1.35
   NAD + (S)-Hydroxyhexanoyl-CoA <-> H+ + NADH + 3-Oxohexanoyl-CoA  (cytosol)
   Genes: CP102277_1_859
   KEGG R04748; MetaNetX MNXR100543

16. (S)-Hydroxyhexanoyl-CoA hydro-lyase (rxn03250_c0), EC 4.2.1.74
   (S)-Hydroxyhexanoyl-CoA <-> H2O + (2E)-Hexenoyl-CoA  (cytosol)
   Genes: CP102277_1_858
   KEGG R04749; MetaNetX MNXR97886

17. 3alpha,7alpha,24-trihydroxy-5beta-cholestanoyl-CoA:NAD+ oxidoreductase (rxn03287_c0), EC 1.1.1.35
   NAD + 3alpha,7alpha,24-Trihydroxy-5beta-cholestanoyl-CoA <-> H+ + NADH + 3alpha,7alpha-Dihydroxy-5beta-24-oxocholestanoyl-CoA  (cytosol)
   Genes: CP102277_1_859
   KEGG R04810; MetaNetX MNXR109134

18. 3alpha,7alpha,12alpha,24-tetrahydroxy-5beta-cholestanoyl-CoA:NAD+ oxidoreductase (rxn03289_c0), EC 1.1.1.35
   NAD + 3alpha,7alpha,12alpha,24-Tetrahydroxy-5beta-cholestanoyl-CoA <-> H+ + NADH + 3alpha,7alpha,12alpha-Trihydroxy-5beta-24-oxocholestanoyl-CoA  (cytosol)
   Genes: CP102277_1_859
   KEGG R04812; MetaNetX MNXR109136

19. 3alpha,7alpha,12alpha,24-tetrahydroxy-5beta-cholestanoyl-CoA:NAD+ oxidoreductase (rxn15495_c0), EC 1.1.1.35
   NAD + (24R,25R)-3alpha,7alpha,12alpha,24-Tetrahydroxy-5beta-cholestan-26- oyl-CoA <-> H+ + NADH + 3alpha,7alpha,12alpha-Trihydroxy-5beta-24-oxocholestanoyl-CoA  (cytosol)
   Genes: CP102277_1_859

20. (3S)-3-Hydroxyacyl-CoA:NAD+ oxidoreductase (rxn03860_c0), EC 1.1.1.35
   NAD + (Hydroxymethylphenyl)succinyl-CoA <-> H+ + NADH + Benzoylsuccinyl-CoA  (cytosol)
   Genes: CP102277_1_859
   KEGG R05575; MetaNetX MNXR109693

21. cis-2-Methyl-5-isopropylhexa-2,5-dienoyl-CoA hydro-lyase (rxn04274_c0), EC 4.2.1.17
   H2O + cis-2-Methyl-5-isopropylhexa-2,5-dienoyl-CoA <-> 3-Hydroxy-2,6-dimethyl-5-methylene-heptanoyl-CoA  (cytosol)
   Genes: CP102277_1_858
   KEGG R06411; MetaNetX MNXR110228

22. trans-2-Methyl-5-isopropylhexa-2,5-dienoyl-CoA hydro-lyase (rxn04275_c0), EC 4.2.1.17
   H2O + trans-2-Methyl-5-isopropylhexa-2,5-dienoyl-CoA <-> 3-Hydroxy-2,6-dimethyl-5-methylene-heptanoyl-CoA  (cytosol)
   Genes: CP102277_1_858
   KEGG R06412; MetaNetX MNXR110229

23. (S)-3-hydroxyacyl-CoA:NAD+ oxidoreductase (rxn04750_c0), EC 1.1.1.35
   H+ + NADH + 3-Oxoadipyl-CoA -> NAD + (3S)-3-Hydroxyadipyl-CoA  (cytosol)
   Genes: CP102277_1_859
   KEGG R06941; MetaNetX MNXR100555

24. (3S)-3-hydroxyacyl-CoA hydro-lyase (rxn04751_c0), EC 4.2.1.17
   H2O + 5-Carboxy-2-pentenoyl-CoA <-> H+ + (3S)-3-Hydroxyadipyl-CoA  (cytosol)
   Genes: CP102277_1_858
   MetaNetX MNXR110666

25. (3S)-3-Hydroxyacyl-CoA:NAD+ oxidoreductase (rxn06037_c0), EC 1.1.1.35
   NAD + (S)-3-Hydroxyacyl-CoA <-> H+ + NADH + 3-Oxoacyl-CoA  (cytosol)
   Genes: CP102277_1_859
   KEGG R01778; MetaNetX MNXR100551

26. (3S)-3-Hydroxyacyl-CoA hydro-lyase (rxn06216_c0), EC 4.2.1.74
   (S)-3-Hydroxyacyl-CoA <-> H2O + trans-2-Enoyl-CoA  (cytosol)
   Genes: CP102277_1_858
   KEGG R02685; MetaNetX MNXR107667

27. (3R)-3-Hydroxyacyl-CoA hydro-lyase (rxn06347_c0), EC 4.2.1.17
   (R)-3-Hydroxyacyl-CoA <-> H2O + cis-2,3-Dehydroacyl-CoA  (cytosol)
   Genes: CP102277_1_858
   KEGG R03224; MetaNetX MNXR108030

28. (S)-3-Hydroxytetradecanoyl-CoA:NAD+ oxidoreductase (rxn06777_c0), EC 1.1.1.35
   H+ + NADH + 3-Oxotetradecanoyl-CoA -> NAD + (S)-3-Hydroxytetradecanoyl-CoA  (cytosol)
   Genes: CP102277_1_859
   KEGG R04739; MetaNetX MNXR100547

29. (S)-3-Hydroxytetradecanoyl-CoA hydro-lyase (rxn03241_c0), EC 4.2.1.74
   (S)-3-Hydroxytetradecanoyl-CoA <-> H2O + (2E)-Tetradecenoyl-CoA  (cytosol)
   Genes: CP102277_1_858
   KEGG R04740; MetaNetX MNXR97891

30. rxn07679 (rxn07679_c0), EC 4.2.1.74
   3-Hydroxy-OPC8-CoA <-> H2O + trans-2-Enoyl-OPC8-CoA  (cytosol)
   Genes: CP102277_1_858
   KEGG R07889; MetaNetX MNXR111472

31. rxn07680 (rxn07680_c0), EC 1.1.1.35
   NAD + 3-Hydroxy-OPC8-CoA <-> H+ + NADH + 3-Oxo-OPC8-CoA  (cytosol)
   Genes: CP102277_1_859
   KEGG R07890; MetaNetX MNXR111473

32. rxn07683 (rxn07683_c0), EC 4.2.1.74
   3-Hydroxy-OPC6-CoA <-> H2O + trans-2-Enoyl-OPC6-CoA  (cytosol)
   Genes: CP102277_1_858
   KEGG R07893; MetaNetX MNXR111476

33. rxn07684 (rxn07684_c0), EC 1.1.1.35
   NAD + 3-Hydroxy-OPC6-CoA <-> H+ + NADH + 3-Oxo-OPC6-CoA  (cytosol)
   Genes: CP102277_1_859
   KEGG R07894; MetaNetX MNXR111477

34. rxn07687 (rxn07687_c0), EC 4.2.1.74
   3-Hydroxy-OPC4-CoA <-> H2O + trans-2-Enoyl-OPC4-CoA  (cytosol)
   Genes: CP102277_1_858
   KEGG R07897; MetaNetX MNXR111480

35. rxn07688 (rxn07688_c0), EC 1.1.1.35
   NAD + 3-Hydroxy-OPC4-CoA <-> H+ + NADH + 3-Oxo-OPC4-CoA  (cytosol)
   Genes: CP102277_1_859
   KEGG R07898; MetaNetX MNXR111481

36. 3-hydroxy-5-methylhex-4-enoyl-CoA hydro-lyase (rxn07882_c0), EC 4.2.1.17
   H2O + (2E)-5-Methylhexa-2,4-dienoyl-CoA <-> 3-Hydroxy-5-methylhex-4-enoyl-CoA  (cytosol)
   Genes: CP102277_1_858
   KEGG R08093; MetaNetX MNXR111672

37. 3-hydroxy-5-methylhex-4-enoyl-CoA:NAD+ oxidoreductase (rxn07883_c0), EC 1.1.1.35
   NAD + 3-Hydroxy-5-methylhex-4-enoyl-CoA <-> H+ + NADH + 5-Methyl-3-oxo-4-hexenoyl-CoA  (cytosol)
   Genes: CP102277_1_859
   KEGG R08094; MetaNetX MNXR111673

38. 3-hydroxyacyl-CoA dehydratase (3-hydroxyoctadecanoyl-CoA) (rxn08413_c0), EC 4.2.1.17
   (S)-3-Hydroxyoctadecanoyl-CoA <-> H2O + (2E)-Octadecenoyl-CoA  (cytosol)
   Genes: CP102277_1_858

39. 3-hydroxyacyl-CoA dehydrogenase (3-oxooctadecanoyl-CoA) (rxn08700_c0), EC 1.1.1.35
   NAD + (S)-3-Hydroxyoctadecanoyl-CoA -> H+ + NADH + 3-Oxostearoyl-CoA  (cytosol)
   Genes: CP102277_1_859

40. acyl-CoA oxidase (octadecanoyl-CoA), peroxisomal (rxn09475_c0), EC 1.3.3.6
   H+ + O2 + strcoa -> H2O2 + (2E)-Octadecenoyl-CoA  (cytosol)
   Genes: CP102277_1_611

41. acyl-CoA oxidase (hexadecanoyl-CoA), peroxisomal (rxn09476_c0), EC 1.3.3.6
   O2 + Palmitoyl-CoA -> H2O2 + (2E)-Hexadecenoyl-CoA  (cytosol)
   Genes: CP102277_1_611

42. acyl-CoA oxidase (rxn09477_c0), EC 1.3.3.6
   O2 + Myristoyl-CoA -> H2O2 + (2E)-Tetradecenoyl-CoA  (cytosol)
   Genes: CP102277_1_611

43. acyl-CoA oxidase (dodecanoyl-CoA), peroxisomal (rxn09478_c0), EC 1.3.3.6
   O2 + Lauroyl-CoA -> H2O2 + (2E)-Dodecenoyl-CoA  (cytosol)
   Genes: CP102277_1_611

44. acyl-CoA oxidase (decanoyl-CoA), peroxisomal (rxn09479_c0), EC 1.3.3.6
   O2 + Decanoyl-CoA -> H2O2 + (2E)-Decenoyl-CoA  (cytosol)
   Genes: CP102277_1_611

45. Enoyl-CoA hydratase (rxn11152_c0), EC 4.2.1.17
   H2O + H+ + Methacrylyl-CoA <-> 3-Hydroxyisobutyryl-CoA  (cytosol)
   Genes: CP102277_1_858

46. 3-Hydroxy-2-methylpropanoate:NAD+ oxidoreductase (rxn15510_c0), EC 1.1.1.35
   NAD + (2R)-3-hydroxy-2-methylpropanoate <-> H+ + NADH + (2S)-2-methyl-3-oxopropanoate  (cytosol)
   Genes: CP102277_1_859